Limonene and pinene degradation in Limosilactobacillus reuteri
Subsystem of Lactobacillus reuteri strain 111f (Tjmoutinho/Lactobacillus), a genome-scale metabolic model of Limosilactobacillus reuteri. It holds 3 reactions and 2 genes.
The model file names no subsystems; reactions are grouped by the subsystem or pathway that their identifiers have in BiGG, VMH, KEGG or MetaCyc, so a group may be only a fragment of its pathway.

reaction | equation | compartment | EC | gene rule | PMID
trans-2-Methyl-5-isopropylhexa-2,5-dienal dehydrogenase | H2O + NAD + trans-2-Methyl-5-isopropylhexa-2,5-dienal <=> NADH + 2 H+ + trans-2-Methyl-5-isopropylhexa-2,5-dienoic acid | cytosol | 1.2.1.- | 1598_._334_._peg_._287 | -
cis-2-Methyl-5-isopropylhexa-2,5-dienal dehydrogenase | H2O + NAD + cis-2-Methyl-5-isopropylhexa-2,5-dienal <=> NADH + 2 H+ + cis-2-Methyl-5-isopropylhexa-2,5-dienoic acid | cytosol | 1.2.1.- | 1598_._334_._peg_._287 | -
rxn04238 | H2O + 4-Isopropenyl-2-oxy-cyclohexanecarboxyl-CoA <=> H+ + 3-Isopropenylpimelyl-CoA | cytosol | 3.7.1.- | 1598_._334_._peg_._1716 | -

Genes: 1598_._334_._peg_._287, 1598_._334_._peg_._1716